De Novo Triacylglycerol Biosynthesis TG(24:0/22:2(13Z,16Z)/22:2(13Z,16Z)) (SMP0170278)

Organism: Rattus norvegicus
Category: Metabolite Pathway / Metabolic
Propagated by homology from SMP0020462

Reactions among these elements:
1. Dihydroxyacetone phosphate + NADH => Glycerol 3-phosphate + NAD; catalyst: Glycerol-3-phosphate dehydrogenase [NAD(+)], cytoplasmic
2. Tetracosanoyl-CoA   + Glycerol 3-phosphate => Coenzyme A + LysoPA(24:0/0:0); catalyst: Glycerol-3-phosphate acyltransferase (Gpat2)
3. LysoPA(24:0/0:0) + Docosadienoyl-CoA => Coenzyme A + PA(24:0/22:2(13Z,16Z)); catalyst: 1-Acyl-sn-glycerol-3-phosphate acyltransferase
4. PA(24:0/22:2(13Z,16Z)) + Water => DG(24:0/22:2(13Z,16Z)/0:0) + Phosphate; catalyst: Phosphatidate phosphatase
5. DG(24:0/22:2(13Z,16Z)/0:0) + Docosadienoyl-CoA => TG(24:0/22:2(13Z,16Z)/22:2(13Z,16Z)) + Coenzyme A; catalyst: Diacylglycerol O-acyltransferase

Proteins:
Glycerol-3-phosphate dehydrogenase [NAD(+)], cytoplasmic (Gpd1, Q5I0F4)

Metabolites:
Coenzyme A; DG(24:0/22:2(13Z,16Z)/0:0); Dihydroxyacetone phosphate; Docosadienoyl-CoA; Glycerol 3-phosphate; Hydrogen Ion; LysoPA(24:0/0:0); NAD; NADH; PA(24:0/22:2(13Z,16Z)); Phosphate; Tetracosanoyl-CoA  ; TG(24:0/22:2(13Z,16Z)/22:2(13Z,16Z)); Water

Description:
A triglyceride (TG, triacylglycerol, TAG, or triacylglyceride) is an ester derived from glycerol and three fatty acids. Triglycerides are the main constituents of body fat in humans and other animals, as well as vegetable fat. They are also present in the blood to enable the bidirectional transference of adipose fat and blood glucose from the liver, and are a major component of human skin oils. (Wikipedia) De novo biosynthesis of triglycerides is also known as the phosphatidic acid pathway, and it is mainly associated with the liver and adipose tissue. All membrane-localized enzymes are coloured dark green in the image. First, dihydroxyacetone phosphate (or glycerone phosphate) from glycolysis is used by the cytosolic enzyme glycerol-3-phosphate dehydrogenase [NAD(+)] to synthesize sn-glycerol 3-phosphate. Second, the mitochondrial outer membrane enzyme glycerol-3-phosphate acyltransferase esterifies an acyl-group to the sn-1 position of sn-glycerol 3-phosphate to form 1-acyl-sn-glycerol 3-phosphate (lysophosphatidic acid or LPA). The next three steps are localized to the endoplasmic reticulum membrane. The enzyme 1-acyl-sn-glycerol-3-phosphate acyltransferase converts LPA into phosphatidic acid (1,2-diacyl-sn-glycerol 3-phosphate) by esterifying an acyl-group to the sn-2 position of the glycerol backbone. Next, magnesium-dependent phosphatidate phosphatase catalyzes the conversion of phosphatidic acid into diacylglycerol. Last, the enzyme diacylglycerol O-acyltransferase synthesizes triacylglycerol from diacylglycerol and a fatty acyl-CoA.

References:
PMID 15057822, PMID 22673903